A KEGG organism pathway
Organism: Methanosarcina barkeri 3 (Prokaryotes > Archaea > Methanobacteriota > Methanosarcina)
The steps and any description are KEGG's general ones. This genome's genes are matched to them by orthology.

Reaction sequence 1:
1) GTP => (8S)-3',8-Cyclo-7,8-dihydroguanosine 5'-triphosphate. GTP + S-Adenosyl-L-methionine + Reduced acceptor <=> (8S)-3',8-Cyclo-7,8-dihydroguanosine 5'-triphosphate + 5'-Deoxyadenosine + L-Methionine + Acceptor (R09394, EC 4.1.99.22). Catalysed by GTP 3',8-cyclase: MSBR3_3393.
2) (8S)-3',8-Cyclo-7,8-dihydroguanosine 5'-triphosphate => Precursor Z. (8S)-3',8-Cyclo-7,8-dihydroguanosine 5'-triphosphate + H2O <=> Precursor Z + Diphosphate (R11372, EC 4.6.1.17). Catalysed by cyclic pyranopterin monophosphate synthase: MSBR3_2880.
3) Precursor Z => Molybdopterin. Precursor Z + 2 Thiocarboxy-[sulfur-carrier protein] <=> Molybdopterin + 2 Sulfur-carrier protein (R09395, EC 2.8.1.12). Catalysed by molybdopterin synthase catalytic subunit: MSBR3_1037.
4) Molybdopterin => Adenylated molybdopterin. ATP + Molybdopterin <=> Diphosphate + Adenylated molybdopterin (R09726, EC 2.7.7.75). Catalysed by molybdopterin adenylyltransferase: MSBR3_2243.
5) Adenylated molybdopterin => Molybdoenzyme molybdenum cofactor. Adenylated molybdopterin + Molybdate <=> Molybdoenzyme molybdenum cofactor + AMP + H2O (R09735, EC 2.10.1.1). Catalysed by molybdopterin molybdotransferase: MSBR3_3019, MSBR3_3098.

Further reactions:
- 7,8-Dihydroneopterin 3'-triphosphate => 7,8-Dihydroneopterin. 7,8-Dihydroneopterin 3'-triphosphate + 3 H2O <=> 7,8-Dihydroneopterin + 3 Orthophosphate (R04620, EC 3.1.3.1). Catalysed by alkaline phosphatase: MSBR3_3237.
- 7,8-Dihydroneopterin => 6-(Hydroxymethyl)-7,8-dihydropterin. 7,8-Dihydroneopterin <=> Glycolaldehyde + 6-(Hydroxymethyl)-7,8-dihydropterin (R03504, EC 4.1.2.25). Catalysed by dihydroneopterin aldolase: MSBR3_2309.
- 6-(Hydroxymethyl)-7,8-dihydropterin => 6-Hydroxymethyl-7,8-dihydropterin diphosphate. ATP + 6-(Hydroxymethyl)-7,8-dihydropterin <=> AMP + 6-Hydroxymethyl-7,8-dihydropterin diphosphate (R03503, EC 2.7.6.3). Catalysed by 2-amino-4-hydroxy-6-hydroxymethyldihydropteridine diphosphokinase: MSBR3_0490.
- 6-(Hydroxymethyl)-7,8-dihydropterin => Dihydropteroate. 6-(Hydroxymethyl)-7,8-dihydropterin + 4-Aminobenzoate <=> Dihydropteroate + H2O (R03066, EC 2.5.1.15). Catalysed by dihydropteroate synthase: MSBR3_1468.
- 6-Hydroxymethyl-7,8-dihydropterin diphosphate => Dihydropteroate. 6-Hydroxymethyl-7,8-dihydropterin diphosphate + 4-Aminobenzoate <=> Diphosphate + Dihydropteroate (R03067, EC 2.5.1.15). Catalysed by dihydropteroate synthase: MSBR3_1468.
- 7,8-Dihydroneopterin 3'-triphosphate => 6-Carboxy-5,6,7,8-tetrahydropterin. 7,8-Dihydroneopterin 3'-triphosphate + H2O <=> 6-Carboxy-5,6,7,8-tetrahydropterin + Acetaldehyde + Triphosphate (R09959, EC 4.1.2.50). Catalysed by 6-pyruvoyltetrahydropterin/6-carboxytetrahydropterin synthase: MSBR3_2640.
- 6-Carboxy-5,6,7,8-tetrahydropterin => 7-Carboxy-7-carbaguanine. 6-Carboxy-5,6,7,8-tetrahydropterin <=> 7-Carboxy-7-carbaguanine + Ammonia (R10002, EC 4.3.99.3). Catalysed by 7-carboxy-7-deazaguanine synthase: MSBR3_2641.
- 7-Carboxy-7-carbaguanine => 7-Cyano-7-carbaguanine. 2 ATP + Ammonia + 7-Carboxy-7-carbaguanine <=> 2 AMP + 2 Diphosphate + 7-Cyano-7-carbaguanine (R09978, EC 6.3.4.20). Catalysed by 7-cyano-7-deazaguanine synthase: MSBR3_2643.
- 7,8-Dihydroneopterin 3'-triphosphate => 6-Pyruvoyltetrahydropterin. 7,8-Dihydroneopterin 3'-triphosphate <=> 6-Pyruvoyltetrahydropterin + Triphosphate (R04286, EC 4.2.3.12). Catalysed by 6-pyruvoyltetrahydropterin/6-carboxytetrahydropterin synthase: MSBR3_2640.
- GTP => 7,8-Dihydroneopterin 2',3'-cyclic phosphate. GTP + H2O <=> 7,8-Dihydroneopterin 2',3'-cyclic phosphate + Formate + Diphosphate (R10348, EC 3.5.4.39). Catalysed by GTP cyclohydrolase IV: MSBR3_3388.
- 4-(beta-D-Ribofuranosyl)aniline 5'-phosphate + 6-Hydroxymethyl-7,8-dihydropterin diphosphate => N-[(7,8-Dihydropterin-6-yl)methyl]-4-(beta-D-ribofuranosyl)aniline 5'-phosphate. 6-Hydroxymethyl-7,8-dihydropterin diphosphate + 4-(beta-D-Ribofuranosyl)aniline 5'-phosphate <=> N-[(7,8-Dihydropterin-6-yl)methyl]-4-(beta-D-ribofuranosyl)aniline 5'-phosphate + Diphosphate (R10339, EC 2.5.1.105). Catalysed by 7,8-dihydropterin-6-yl-methyl-4-(beta-D-ribofuranosyl)aminobenzene 5'-phosphate synthase: MSBR3_3284, MSBR3_0249.
- Molybdoenzyme molybdenum cofactor => Guanylyl molybdenum cofactor. Molybdoenzyme molybdenum cofactor + GTP <=> Guanylyl molybdenum cofactor + Diphosphate (R11581, EC 2.7.7.77). Catalysed by molybdenum cofactor guanylyltransferase: MSBR3_1036.
- 5,6,7,8-Tetrahydromethanopterin => Tetrahydrosarcinapterin. ATP + 5,6,7,8-Tetrahydromethanopterin + L-Glutamate <=> ADP + Orthophosphate + Tetrahydrosarcinapterin (R09594, EC 6.3.2.33). Catalysed by tetrahydromethanopterin:alpha-L-glutamate ligase: MSBR3_0066.
- 7,8-Dihydromethanopterin => 5,6,7,8-Tetrahydromethanopterin. 5,6,7,8-Tetrahydromethanopterin + Acceptor <=> 7,8-Dihydromethanopterin + Reduced acceptor (R10802, EC 1.5.99.15). Catalysed by dihydromethanopterin reductase (acceptor): MSBR3_1897.
- 5-Phospho-alpha-D-ribose 1-diphosphate + 4-Hydroxybenzoate => 4-(beta-D-Ribofuranosyl)phenol 5'-phosphate. 5-Phospho-alpha-D-ribose 1-diphosphate + 4-Hydroxybenzoate <=> 4-(beta-D-Ribofuranosyl)phenol 5'-phosphate + CO2 + Diphosphate (R11102, EC 2.4.2.54). Catalysed by beta-ribofuranosylaminobenzene 5'-phosphate synthase: MSBR3_2057, MSBR3_3248.

Compounds on the reference map, across all species:
GTP; Tetrahydrofolate; 5-Phospho-alpha-D-ribose 1-diphosphate; 4-Hydroxybenzoate; Chorismate; Glycolaldehyde; Dihydrobiopterin; Tetrahydrobiopterin; Dihydrofolate; Folate; 4-Aminobenzoate; Sepiapterin; Dihydropteroate; 5,6,7,8-Tetrahydromethanopterin; 6-(Hydroxymethyl)-7,8-dihydropterin; 2,5-Diamino-6-(5-phospho-D-ribosylamino)pyrimidin-4(3H)-one; Pyrimidodiazepine; 7,8-Dihydrobiopterin; THF-polyglutamate; 6-Pyruvoyltetrahydropterin; 6-Lactoyl-5,6,7,8-tetrahydropterin; 6-Hydroxymethyl-7,8-dihydropterin diphosphate; 7,8-Dihydroneopterin; 7,8-Dihydroneopterin 3'-triphosphate; Formamidopyrimidine nucleoside triphosphate; 2,5-Diaminopyrimidine nucleoside triphosphate; Molybdopterin; Dihydroneopterin phosphate; Neopterin; 7,8-Dihydromethanopterin; 2,5-Diamino-6-(5'-triphosphoryl-3',4'-trihydroxy-2'-oxopentyl)-amino-4-oxopyrimidine; Biopterin; THF-L-glutamate; 4-Amino-4-deoxychorismate; 4a-Hydroxytetrahydrobiopterin; 7-Cyano-7-carbaguanine; 7-Aminomethyl-7-carbaguanine; Molybdoenzyme molybdenum cofactor; Precursor Z; Tetrahydrosarcinapterin; Adenylated molybdopterin; Guanylyl molybdenum cofactor; 6-Carboxy-5,6,7,8-tetrahydropterin; 7-Carboxy-7-carbaguanine; L-threo-Tetrahydrobiopterin; 4-(beta-D-Ribofuranosyl)aniline 5'-phosphate; N-[(7,8-Dihydropterin-6-yl)methyl]-4-(beta-D-ribofuranosyl)aniline 5'-phosphate; 7,8-Dihydroneopterin 2'-phosphate; 7,8-Dihydroneopterin 2',3'-cyclic phosphate; 5,6,7,8-Tetrahydromonapterin; 7,8-Dihydromonapterin; 7,8-Dihydroxanthopterin; 7,8-Dihydromonapterin 3'-triphosphate; 4-(beta-D-Ribofuranosyl)phenol 5'-phosphate; (8S)-3',8-Cyclo-7,8-dihydroguanosine 5'-triphosphate; Cytidylyl molybdenum cofactor; Thio-molybdenum cofactor; 6-(1'-Hydroxy-2'-oxopropyl)-tetrahydropterin

The pathway described above: Folate biosynthesis - Methanosarcina barkeri 3
KEGG pathway mbak00790
Class: Metabolism > Metabolism of cofactors and vitamins

Modules complete in this genome:
- Molybdenum cofactor biosynthesis, GTP => molybdenum cofactor (M00880)

Related pathways:
- Purine metabolism; Benzoate degradation; Phenylalanine, tyrosine and tryptophan biosynthesis; One carbon pool by folate; Methane metabolism
